Parabacteroides distasonis ATCC 8503 (maitevs/proyecto_redes): Ubiquinone and other terpenoid-quinone biosynthesis
Organism: Parabacteroides distasonis ATCC 8503
4 reactions and 5 genes.
The model file names no subsystems; reactions are grouped by the subsystem or pathway that their identifiers have in BiGG, VMH, KEGG or MetaCyc, so a group may be only a fragment of its pathway.

1. 2-succinyl-5-enolpyruvyl-6-hydroxy-3-cyclohexene-1-carboxylic-acid synthase
   2-Oxoglutarate + H+ + Isochorismate -> 2-Succinyl-5-enolpyruvyl-6-hydroxy-3-cyclohexene-1-carboxylate + CO2  (cytosol)
   Genes: 435591.13.1120.peg

2. 1,4-dihydroxy-2-naphthoate octaprenyltransferase (EC 2.5.1.74)
   Phytyl diphosphate + 1,4-Dihydroxy-2-naphthoate <-> CO2 + Diphosphate + Demethylphylloquinone  (cytosol)
   Genes: 435591.18.peg.1586

3. 2-heptaprenyl-1,4-naphthoquinone methyltransferase (EC 2.1.1.163)
   S-Adenosyl-L-methionine + Demethylphylloquinone <-> S-Adenosyl-L-homocysteine + H+ + Vitamin-K  (cytosol)
   Genes: 435591.18.peg.2021 or 435591.18.peg.3993

4. S-adenosylmethione:2-demthylmenaquinone methyltransferase (menaquinone 8)
   2-Demethylmenaquinone 8 + S-Adenosyl-L-methionine <-> S-Adenosyl-L-homocysteine + H+ + Menaquinone 8  (cytosol)
   Genes: 435591.13.1974.peg

Genes: 435591.13.1120.peg, 435591.18.peg.2021, 435591.18.peg.3993, 435591.18.peg.1586, 435591.13.1974.peg